One subsystem of Diaphorobacter-nitroreducens (paromita98/RECONSTRUCTION-OF-GENOME-SCALE-METABOLIC-MODEL), a genome-scale metabolic model of Diaphorobacter nitroreducens: 46 reactions and 12 genes.

1. Ethanol:NAD+ oxidoreductase, EC 1.1.1.1
   NAD + Ethanol <=> H+ + NADH + Acetaldehyde  (cytosol)

2. Acetaldehyde:NAD+ oxidoreductase, EC 1.2.1.5
   H2O + NAD + Acetaldehyde => 2 H+ + NADH + Acetate  (cytosol)
   Genes: NZ_CP016278_1_1146172_1147626 or NZ_CP016278_1_1242269_1243768 or NZ_CP016278_1_2094797_2096215 or NZ_CP016278_1_2209637_2208204 or NZ_CP016278_1_225541_226953 or NZ_CP016278_1_747386_745956

3. Acetaldehyde:NADP+ oxidoreductase, EC 1.2.1.4
   H2O + NADP + Acetaldehyde => 2 H+ + NADPH + Acetate  (cytosol)
   Genes: NZ_CP016278_1_1146196_1147656 or NZ_CP016278_1_1242320_1243795 or NZ_CP016278_1_2094731_2096215 or NZ_CP016278_1_747386_745956

4. 3-aminopropanal:NAD+ oxidoreductase, EC 1.2.1.5
   2 H+ + NADH + beta-Alanine <=> H2O + NAD + 3-Aminopropanal  (cytosol)
   Genes: NZ_CP016278_1_1146172_1147626 or NZ_CP016278_1_1242269_1243768 or NZ_CP016278_1_2094797_2096215 or NZ_CP016278_1_2209637_2208204 or NZ_CP016278_1_225541_226953 or NZ_CP016278_1_747398_745956

5. Glycerol:NAD+ oxidoreductase, EC 1.1.1.1
   NAD + Glycerol <=> H+ + NADH + D-Glyceraldehyde  (cytosol)

6. Retinol:NAD+ oxidoreductase, EC 1.1.1.1
   NAD + Retinol <=> H+ + NADH + Retinal  (cytosol)

7. Propane-1,3-diol:NAD+ 1-oxidoreductase, EC 1.1.1.1
   H+ + NADH + Propanal <=> NAD + Optal  (cytosol)

8. Phenylethylalcohol:NAD+ oxidoreductase, EC 1.1.1.1
   NAD + 2-phenylethanol <=> H+ + NADH + alpha-Tolualdehyde  (cytosol)

9. Phenylacetaldehyde:NAD+ oxidoreductase, EC 1.2.1.5
   H2O + NAD + alpha-Tolualdehyde <=> H+ + NADH + PACT  (cytosol)
   Genes: NZ_CP016278_1_1146172_1147626 or NZ_CP016278_1_1242269_1243768 or NZ_CP016278_1_2094797_2096215 or NZ_CP016278_1_2209637_2208204 or NZ_CP016278_1_3296503_3295067 or NZ_CP016278_1_470305_468872 or NZ_CP016278_1_747386_745956

10. Aldehyde:NADP+ oxidoreductase, EC 1.2.1.5
   H2O + NADP + alpha-Tolualdehyde <=> H+ + NADPH + PACT  (cytosol)
   Genes: NZ_CP016278_1_1146172_1147626 or NZ_CP016278_1_1242269_1243768 or NZ_CP016278_1_2094731_2096215 or NZ_CP016278_1_2209637_2208204 or NZ_CP016278_1_747386_745956

11. 3,4-Dihydroxyphenylacetaldehyde:NAD+ oxidoreductase, EC 1.2.1.5
   H2O + NAD + Protocatechuatealdehyde <=> 2 H+ + NADH + Homoprotocatechuate  (cytosol)
   Genes: NZ_CP016278_1_1146172_1147626 or NZ_CP016278_1_1242269_1243768 or NZ_CP016278_1_2094797_2096215 or NZ_CP016278_1_2209637_2208204 or NZ_CP016278_1_225541_226953 or NZ_CP016278_1_470305_468872 or NZ_CP016278_1_747398_745956

12. 3,4-Dihydroxyphenylacetaldehyde:NADP+ oxidoreductase, EC 1.2.1.5
   H2O + NADP + Protocatechuatealdehyde <=> 2 H+ + NADPH + Homoprotocatechuate  (cytosol)
   Genes: NZ_CP016278_1_1146172_1147626 or NZ_CP016278_1_1242269_1243768 or NZ_CP016278_1_2094731_2096215 or NZ_CP016278_1_2209637_2208204 or NZ_CP016278_1_747386_745956

13. 4-Hydroxyphenylethanol:NAD+ oxidoreductase, EC 1.1.1.1
   NAD + Tyrosol <=> H+ + NADH + 4-Hydroxyphenylacetaldehyde  (cytosol)

14. 4-Hydroxyphenylacetaldehyde:NAD+ oxidoreductase, EC 1.2.1.5
   H2O + NAD + 4-Hydroxyphenylacetaldehyde <=> 2 H+ + NADH + 4-Hydroxyphenylacetate  (cytosol)
   Genes: NZ_CP016278_1_1146172_1147626 or NZ_CP016278_1_1242269_1243768 or NZ_CP016278_1_2094797_2096215 or NZ_CP016278_1_470305_468872

15. 4-Hydroxyphenylacetaldehyde:NADP+ oxidoreductase, EC 1.2.1.5
   H2O + NADP + 4-Hydroxyphenylacetaldehyde <=> 2 H+ + NADPH + 4-Hydroxyphenylacetate  (cytosol)
   Genes: NZ_CP016278_1_1146172_1147626 or NZ_CP016278_1_1242269_1243768 or NZ_CP016278_1_2094731_2096215 or NZ_CP016278_1_2209637_2208204 or NZ_CP016278_1_747386_745956

16. rxn03282, EC 1.1.1.1
   NAD + 5beta-Cholestane-3alpha,7alpha,26-triol <=> H+ + NADH + 3alpha,7alpha-Dihydroxy-5beta-cholestan-26-al  (cytosol)

17. 3,4-Dihydroxyphenylethyleneglycol:NAD+ oxidoreductase, EC 1.1.1.1
   NAD + 3,4-Dihydroxyphenylethyleneglycol <=> H+ + NADH + 3,4-Dihydroxymandelaldehyde  (cytosol)

18. 3,4-Dihydroxymandelaldehyde:NAD+ oxidoreductase, EC 1.2.1.5
   H2O + NAD + 3,4-Dihydroxymandelaldehyde <=> 2 H+ + NADH + Dihydroxymandelic acid  (cytosol)
   Genes: NZ_CP016278_1_1146172_1147626 or NZ_CP016278_1_1242269_1243768 or NZ_CP016278_1_2094797_2096215 or NZ_CP016278_1_2209637_2208204 or NZ_CP016278_1_225541_226953 or NZ_CP016278_1_747386_745956

19. 3,4-Dihydroxymandelaldehyde:NADP+ oxidoreductase, EC 1.2.1.5
   H2O + NADP + 3,4-Dihydroxymandelaldehyde <=> 2 H+ + NADPH + Dihydroxymandelic acid  (cytosol)
   Genes: NZ_CP016278_1_1146172_1147626 or NZ_CP016278_1_1242269_1243768 or NZ_CP016278_1_2094731_2096215 or NZ_CP016278_1_2209637_2208204 or NZ_CP016278_1_747386_745956

20. 3-Methoxy-4-hydroxyphenylacetaldehyde:NAD+ oxidoreductase, EC 1.2.1.5
   H2O + NAD + 3-Methoxy-4-hydroxyphenylacetaldehyde <=> 2 H+ + NADH + Homovanillate  (cytosol)
   Genes: NZ_CP016278_1_1146172_1147626 or NZ_CP016278_1_1242269_1243768 or NZ_CP016278_1_2094731_2096215 or NZ_CP016278_1_2209637_2208204 or NZ_CP016278_1_747386_745956

21. 3-Methoxy-4-hydroxyphenylacetaldehyde:NADP+ oxidoreductase, EC 1.2.1.5
   H2O + NADP + 3-Methoxy-4-hydroxyphenylacetaldehyde <=> 2 H+ + NADPH + Homovanillate  (cytosol)
   Genes: NZ_CP016278_1_1146172_1147626 or NZ_CP016278_1_1242269_1243768 or NZ_CP016278_1_2094731_2096215 or NZ_CP016278_1_2209637_2208204 or NZ_CP016278_1_747386_745956

22. 3-Methoxy-4-hydroxyphenylglycolaldehyde:NAD+ oxidoreductase, EC 1.2.1.5
   H2O + NAD + 3-Methoxy-4-hydroxyphenylglycolaldehyde <=> 2 H+ + NADH + Vanillylmandelic acid  (cytosol)
   Genes: NZ_CP016278_1_1146172_1147626 or NZ_CP016278_1_1242269_1243768 or NZ_CP016278_1_2094797_2096215 or NZ_CP016278_1_2209637_2208204 or NZ_CP016278_1_225541_226953 or NZ_CP016278_1_747386_745956

23. 3-Methoxy-4-hydroxyphenylglycolaldehyde:NADP+ oxidoreductase, EC 1.2.1.5
   H2O + NADP + 3-Methoxy-4-hydroxyphenylglycolaldehyde <=> 2 H+ + NADPH + Vanillylmandelic acid  (cytosol)
   Genes: NZ_CP016278_1_1146172_1147626 or NZ_CP016278_1_1242269_1243768 or NZ_CP016278_1_2094731_2096215 or NZ_CP016278_1_2209637_2208204 or NZ_CP016278_1_747386_745956

24. 3-Methylimidazole acetaldehyde:NAD+ oxidoreductase, EC 1.2.1.5
   H2O + NAD + Methylimidazoleacetaldehyde <=> 2 H+ + NADH + Methylimidazoleacetate  (cytosol)
   Genes: NZ_CP016278_1_1146172_1147626 or NZ_CP016278_1_1242269_1243768 or NZ_CP016278_1_2094731_2096215 or NZ_CP016278_1_2209637_2208204 or NZ_CP016278_1_747386_745956

25. 3-Methylbutanol:NAD(P) oxidoreductase, EC 1.1.1.1
   NAD + Isoamyl alcohol <=> H+ + NADH + 3-Methylbutanal  (cytosol)

26. 1-hydroxymethylnaphthalene:NAD+ oxidoreductase, EC 1.1.1.1
   NAD + 1-Naphthalenemethanol <=> H+ + NADH + 1-Naphthaldehyde  (cytosol)

27. (2-naphthyl)methanol:NAD+ oxidoreductase, EC 1.1.1.1
   NAD + (2-Naphthyl)methanol <=> H+ + NADH + 2-Naphthaldehyde  (cytosol)

28. Chloral:NAD(P)+ oxidoreductase, EC 1.2.1.5
   NAD + Chloral hydrate => 2 H+ + NADH + Trichloroacetate  (cytosol)
   Genes: NZ_CP016278_1_1146172_1147626 or NZ_CP016278_1_1242269_1243768 or NZ_CP016278_1_2094731_2096215 or NZ_CP016278_1_2209637_2208204 or NZ_CP016278_1_747386_745956

29. Trichloroethanol:NAD+ oxidoreductase, EC 1.1.1.1
   H+ + NADH + Chloral hydrate => H2O + NAD + Trichloroethanol  (cytosol)

30. aldehyde dehydrogenase [NAD(P)+], EC 1.2.1.5
   H2O + NAD + Butanal => 2 H+ + NADH + Butyrate  (cytosol)
   Genes: NZ_CP016278_1_1146172_1147626 or NZ_CP016278_1_1242269_1243768 or NZ_CP016278_1_2094731_2096215 or NZ_CP016278_1_2209637_2208204 or NZ_CP016278_1_747386_745956

31. aldehyde dehydrogenase (indole-3-acetaldehyde, NADP), mitochondrial, EC 1.2.1.5
   H2O + NADP + Indoleacetaldehyde <=> 2 H+ + NADPH + Indoleacetate  (cytosol)
   Genes: NZ_CP016278_1_1146172_1147626 or NZ_CP016278_1_1242269_1243768 or NZ_CP016278_1_2094731_2096215 or NZ_CP016278_1_2209637_2208204 or NZ_CP016278_1_747386_745956

32. aldehyde dehydrogenase [NAD(P)+], EC 1.2.1.5
   H2O + NAD + Decanal <=> 2 H+ + NADH + Decanoate  (cytosol)
   Genes: NZ_CP016278_1_1146172_1147626 or NZ_CP016278_1_1242269_1243768 or NZ_CP016278_1_2094731_2096215 or NZ_CP016278_1_2209637_2208204 or NZ_CP016278_1_747386_745956

33. aldehyde dehydrogenase [NAD(P)+], EC 1.2.1.5
   H2O + NAD + Dodecanal <=> 2 H+ + NADH + ddca  (cytosol)
   Genes: NZ_CP016278_1_1146172_1147626 or NZ_CP016278_1_1242269_1243768 or NZ_CP016278_1_2094731_2096215 or NZ_CP016278_1_2209637_2208204 or NZ_CP016278_1_747386_745956

34. aldehyde dehydrogenase [NAD(P)+], EC 1.2.1.5
   H2O + NAD + tetradecanal <=> 2 H+ + NADH + Myristic acid  (cytosol)
   Genes: NZ_CP016278_1_1146172_1147626 or NZ_CP016278_1_1242269_1243768 or NZ_CP016278_1_2094731_2096215 or NZ_CP016278_1_2209637_2208204 or NZ_CP016278_1_747386_745956

35. aldehyde dehydrogenase [NAD(P)+], EC 1.2.1.5
   H2O + NAD + pentanal <=> 2 H+ + NADH + Valerate  (cytosol)
   Genes: NZ_CP016278_1_1146172_1147626 or NZ_CP016278_1_1242269_1243768 or NZ_CP016278_1_2094731_2096215 or NZ_CP016278_1_2209637_2208204 or NZ_CP016278_1_747386_745956

36. aldehyde dehydrogenase [NAD(P)+], EC 1.2.1.5
   H2O + NAD + hexanal <=> 2 H+ + NADH + Hexanoate  (cytosol)
   Genes: NZ_CP016278_1_1146172_1147626 or NZ_CP016278_1_1242269_1243768 or NZ_CP016278_1_2094731_2096215 or NZ_CP016278_1_2209637_2208204 or NZ_CP016278_1_747386_745956

37. aldehyde dehydrogenase [NAD(P)+], EC 1.2.1.5
   H2O + NAD + Heptanal <=> 2 H+ + NADH + HPA  (cytosol)
   Genes: NZ_CP016278_1_1146172_1147626 or NZ_CP016278_1_1242269_1243768 or NZ_CP016278_1_2094731_2096215 or NZ_CP016278_1_2209637_2208204 or NZ_CP016278_1_747386_745956

38. aldehyde dehydrogenase [NAD(P)+], EC 1.2.1.5
   H2O + NAD + nonanal <=> 2 H+ + NADH + Nonanoate  (cytosol)
   Genes: NZ_CP016278_1_1146172_1147626 or NZ_CP016278_1_1242269_1243768 or NZ_CP016278_1_2094731_2096215 or NZ_CP016278_1_2209637_2208204 or NZ_CP016278_1_747386_745956

39. alcophosphamide:NAD+ oxidoreductase, EC 1.1.1.1
   H+ + NADH + Aldophosphamide <=> NAD + Alcophosphamide  (cytosol)

40. carboxyphosphamide:NAD+ oxidoreductase, EC 1.2.1.5
   H2O + NAD + Aldophosphamide <=> 2 H+ + NADH + Carboxyphosphamide  (cytosol)
   Genes: NZ_CP016278_1_1146172_1147626 or NZ_CP016278_1_1242269_1243768 or NZ_CP016278_1_2094731_2096215 or NZ_CP016278_1_2209637_2208204 or NZ_CP016278_1_747386_745956

41. carboxyphosphamide:NADP+ oxidoreductase, EC 1.2.1.5
   H2O + NADP + Aldophosphamide <=> 2 H+ + NADPH + Carboxyphosphamide  (cytosol)
   Genes: NZ_CP016278_1_1146172_1147626 or NZ_CP016278_1_1242269_1243768 or NZ_CP016278_1_2094731_2096215 or NZ_CP016278_1_2209637_2208204 or NZ_CP016278_1_747386_745956

42. 2-phenyl-1,3-propanediol monocarbamate:NAD+ oxidoreductase, EC 1.1.1.1
   NAD + 2-Phenyl-1,3-propanediol monocarbamate <=> H+ + NADH + 3-Carbamoyl-2-phenylpropionaldehyde  (cytosol)

43. 3-carbamoyl-2-phenylpropionaldehyde:NAD+ oxidoreductase, EC 1.2.1.5
   H2O + NAD + 3-Carbamoyl-2-phenylpropionaldehyde <=> 2 H+ + NADH + 3-Carbamoyl-2-phenylpropionic acid  (cytosol)
   Genes: NZ_CP016278_1_1146172_1147626 or NZ_CP016278_1_1242269_1243768 or NZ_CP016278_1_2094731_2096215 or NZ_CP016278_1_2209637_2208204 or NZ_CP016278_1_747386_745956

44. 4-hydroxy-5-phenyltetrahydro-1,3-oxazin-2-one:NAD+ oxidoreductase, EC 1.1.1.1
   NAD + 4-Hydroxy-5-phenyltetrahydro-1,3-oxazin-2-one <=> H+ + NADH + 5-Phenyl-1,3-oxazinane-2,4-dione  (cytosol)

45. trans-3-Chloro-2-propene-1-ol:NAD+ oxidoreductase, EC 1.1.1.1
   NAD + trans-3-Chloro-2-propene-1-ol <=> H+ + NADH + 3-Chloroallyl aldehyde  (cytosol)

46. cis-3-Chloro-2-propene-1-ol:NAD+ oxidoreductase, EC 1.1.1.1
   NAD + cis-3-Chloro-2-propene-1-ol <=> H+ + NADH + cis-3-Chloroallyl aldehyde  (cytosol)

Genes: NZ_CP016278_1_1146172_1147626, NZ_CP016278_1_1242269_1243768, NZ_CP016278_1_2094797_2096215, NZ_CP016278_1_2209637_2208204, NZ_CP016278_1_225541_226953, NZ_CP016278_1_747386_745956, NZ_CP016278_1_1146196_1147656, NZ_CP016278_1_1242320_1243795, NZ_CP016278_1_2094731_2096215, NZ_CP016278_1_747398_745956, NZ_CP016278_1_3296503_3295067, NZ_CP016278_1_470305_468872

Subsystem: L-tryptophan degradation V (side chain pathway)